A KEGG organism pathway
Organism: Corynebacterium matruchotii (Prokaryotes > Bacteria > Actinomycetota > Corynebacterium)
Genes are placed on KEGG's reference pathway by orthology. The organism may not use every step.
Only part of this genome's gene assignments is listed here.

Reaction sequence 1:
1. Pyruvate => (S)-2-Acetolactate. (S)-2-Acetolactate + CO2 <=> 2 Pyruvate (R00226, EC 2.2.1.6). Catalysed by acetolactate synthase I/II/III large subunit: HBA49_12400; acetolactate synthase I/III small subunit: ilvN (HBA49_12405).
2. (S)-2-Acetolactate <=> 3-Hydroxy-3-methyl-2-oxobutanoic acid (R05071, EC 1.1.1.86). Catalysed by ketol-acid reductoisomerase: ilvC (HBA49_12410).
3. 3-Hydroxy-3-methyl-2-oxobutanoic acid => (R)-2,3-Dihydroxy-3-methylbutanoate. (R)-2,3-Dihydroxy-3-methylbutanoate + NADP+ <=> 3-Hydroxy-3-methyl-2-oxobutanoic acid + NADPH + H+ (R04440, EC 1.1.1.86). Catalysed by ketol-acid reductoisomerase: ilvC.
- Alternative to steps 2-3: (S)-2-Acetolactate => (R)-2,3-Dihydroxy-3-methylbutanoate. (R)-2,3-Dihydroxy-3-methylbutanoate + NADP+ <=> (S)-2-Acetolactate + NADPH + H+ (R04439, EC 1.1.1.86). Catalysed by ketol-acid reductoisomerase: ilvC.
4. (R)-2,3-Dihydroxy-3-methylbutanoate => 3-Methyl-2-oxobutanoic acid. (R)-2,3-Dihydroxy-3-methylbutanoate <=> 3-Methyl-2-oxobutanoic acid + H2O (R04441, EC 4.2.1.9). Catalysed by dihydroxy-acid dehydratase: ilvD (HBA49_12385).
5. 3-Methyl-2-oxobutanoic acid <=> L-Valine. L-Valine + 2-Oxoglutarate <=> 3-Methyl-2-oxobutanoic acid + L-Glutamate (R01214, EC 2.6.1.42). Catalysed by branched-chain amino acid aminotransferase: HBA49_02555.
6. New starting compound: 2-Oxobutanoate => (S)-2-Aceto-2-hydroxybutanoate. Pyruvate + 2-Oxobutanoate <=> (S)-2-Aceto-2-hydroxybutanoate + CO2 (R08648, EC 2.2.1.6). Catalysed by acetolactate synthase I/II/III large subunit: HBA49_12400; acetolactate synthase I/III small subunit: ilvN.
7. (S)-2-Aceto-2-hydroxybutanoate <=> (R)-3-Hydroxy-3-methyl-2-oxopentanoate (R05069, EC 1.1.1.86). Catalysed by ketol-acid reductoisomerase: ilvC.
8. (R)-3-Hydroxy-3-methyl-2-oxopentanoate => (R)-2,3-Dihydroxy-3-methylpentanoate. (R)-2,3-Dihydroxy-3-methylpentanoate + NADP+ <=> (R)-3-Hydroxy-3-methyl-2-oxopentanoate + NADPH + H+ (R05068, EC 1.1.1.86). Catalysed by ketol-acid reductoisomerase: ilvC.
9. (R)-2,3-Dihydroxy-3-methylpentanoate => (S)-3-Methyl-2-oxopentanoic acid. (R)-2,3-Dihydroxy-3-methylpentanoate <=> (S)-3-Methyl-2-oxopentanoic acid + H2O (R05070, EC 4.2.1.9). Catalysed by dihydroxy-acid dehydratase: ilvD.
10. (S)-3-Methyl-2-oxopentanoic acid <=> L-Isoleucine. L-Isoleucine + 2-Oxoglutarate <=> (S)-3-Methyl-2-oxopentanoic acid + L-Glutamate (R02199, EC 2.6.1.42). Catalysed by branched-chain amino acid aminotransferase: HBA49_02555.

Reaction sequence 2:
1. Oxaloacetate + Acetyl-CoA => Citrate. Citrate + CoA <=> Acetyl-CoA + H2O + Oxaloacetate (R00351, EC 2.3.3.1). Catalysed by citrate synthase: HBA49_10530.
2. Citrate => Isocitrate. Citrate <=> cis-Aconitate + H2O (R01325, EC 4.2.1.3). Catalysed by aconitate hydratase A / 2-methylisocitrate dehydratase: acnA (HBA49_00500). Then: Isocitrate <=> cis-Aconitate + H2O (R01900, EC 4.2.1.3). Catalysed by aconitate hydratase A / 2-methylisocitrate dehydratase: acnA. Alternatively: Citrate <=> Isocitrate (R01324, EC 4.2.1.3). Catalysed by aconitate hydratase A / 2-methylisocitrate dehydratase: acnA.
3. Isocitrate => 2-Oxoglutarate. Isocitrate + NADP+ <=> Oxalosuccinate + NADPH + H+ (R01899, EC 1.1.1.42). Catalysed by isocitrate dehydrogenase: HBA49_09670. Then: Oxalosuccinate <=> 2-Oxoglutarate + CO2 (R00268, EC 1.1.1.42). Catalysed by isocitrate dehydrogenase: HBA49_09670. Alternatively: Isocitrate + NADP+ <=> 2-Oxoglutarate + CO2 + NADPH + H+ (R00267, EC 1.1.1.42). Catalysed by isocitrate dehydrogenase: HBA49_09670.

Reaction sequence 3:
1. L-Glutamate => N-Acetyl-L-glutamate. Acetyl-CoA + L-Glutamate <=> CoA + N-Acetyl-L-glutamate (R00259, EC 2.3.1.1). Catalysed by glutamate N-acetyltransferase / amino-acid N-acetyltransferase: argJ (HBA49_12740); N-acetylglutamate synthase: HBA49_05110.
2. N-Acetyl-L-glutamate => N-Acetyl-L-glutamate 5-phosphate. ATP + N-Acetyl-L-glutamate <=> ADP + N-Acetyl-L-glutamate 5-phosphate (R02649, EC 2.7.2.8). Catalysed by acetylglutamate kinase: argB (HBA49_12735).
3. N-Acetyl-L-glutamate 5-phosphate => N-Acetyl-L-glutamate 5-semialdehyde. N-Acetyl-L-glutamate 5-semialdehyde + Orthophosphate + NADP+ <=> N-Acetyl-L-glutamate 5-phosphate + NADPH + H+ (R03443, EC 1.2.1.38). Catalysed by N-acetyl-gamma-glutamyl-phosphate reductase: HBA49_12745.
4. N-Acetyl-L-glutamate 5-semialdehyde => N-Acetylornithine. N-Acetylornithine + 2-Oxoglutarate <=> N-Acetyl-L-glutamate 5-semialdehyde + L-Glutamate (R02283, EC 2.6.1.11). Catalysed by acetylornithine/N-succinyldiaminopimelate aminotransferase: HBA49_12730.
5. N-Acetylornithine => L-Ornithine. N-Acetylornithine + L-Glutamate <=> L-Ornithine + N-Acetyl-L-glutamate (R02282, EC 2.3.1.35). Catalysed by glutamate N-acetyltransferase / amino-acid N-acetyltransferase: argJ.

Reaction sequence 4:
1. 3-Methyl-2-oxobutanoic acid + Acetyl-CoA => alpha-Isopropylmalate. alpha-Isopropylmalate + CoA <=> Acetyl-CoA + 3-Methyl-2-oxobutanoic acid + H2O (R01213, EC 2.3.3.13). Catalysed by 2-isopropylmalate synthase: leuA (HBA49_08035).
2. alpha-Isopropylmalate => (2R,3S)-3-Isopropylmalate. alpha-Isopropylmalate <=> 2-Isopropylmaleate + H2O (R03968, EC 4.2.1.33). Catalysed by 3-isopropylmalate/(R)-2-methylmalate dehydratase large subunit: leuC (HBA49_12535); 3-isopropylmalate/(R)-2-methylmalate dehydratase small subunit: leuD (HBA49_12540). Then: (2R,3S)-3-Isopropylmalate <=> 2-Isopropylmaleate + H2O (R04001, EC 4.2.1.33). Catalysed by 3-isopropylmalate/(R)-2-methylmalate dehydratase large subunit: leuC; 3-isopropylmalate/(R)-2-methylmalate dehydratase small subunit: leuD.
3. (2R,3S)-3-Isopropylmalate => 4-Methyl-2-oxopentanoate. (2R,3S)-3-Isopropylmalate + NAD+ <=> (2S)-2-Isopropyl-3-oxosuccinate + NADH + H+ (R04426, EC 1.1.1.85). Catalysed by 3-isopropylmalate dehydrogenase: HBA49_12455. Then: 4-Methyl-2-oxopentanoate + CO2 <=> (2S)-2-Isopropyl-3-oxosuccinate (R01652). Non-enzymatic.

Reaction sequence 5 (genes listed for only part of it):
1. Pyruvate => (R)-2-Methylmalate. Reaction R07399.
2. (R)-2-Methylmalate => 2-Methylmaleate. (R)-2-Methylmalate <=> 2-Methylmaleate + H2O (R03896, EC 4.2.1.35). Catalysed by 3-isopropylmalate/(R)-2-methylmalate dehydratase large subunit: leuC; 3-isopropylmalate/(R)-2-methylmalate dehydratase small subunit: leuD.
3. 2-Methylmaleate => D-erythro-3-Methylmalate. 2-Methylmaleate + H2O <=> D-erythro-3-Methylmalate (R03898, EC 4.2.1.35). Catalysed by 3-isopropylmalate/(R)-2-methylmalate dehydratase large subunit: leuC; 3-isopropylmalate/(R)-2-methylmalate dehydratase small subunit: leuD.
4. D-erythro-3-Methylmalate => 2-Oxobutanoate. 2-Oxobutanoate + CO2 + NADH + H+ <=> D-erythro-3-Methylmalate + NAD+ (R00994, EC 1.1.1.85). Catalysed by 3-isopropylmalate dehydrogenase: HBA49_12455.

Further reactions:
- L-Aspartate => 4-Phospho-L-aspartate. ATP + L-Aspartate <=> ADP + 4-Phospho-L-aspartate (R00480, EC 2.7.2.4). Catalysed by aspartate kinase: HBA49_08050.
- 4-Phospho-L-aspartate => L-Aspartate 4-semialdehyde. L-Aspartate 4-semialdehyde + Orthophosphate + NADP+ <=> 4-Phospho-L-aspartate + NADPH + H+ (R02291, EC 1.2.1.11). Catalysed by aspartate-semialdehyde dehydrogenase: HBA49_08055.
- 2-Oxoglutarate <=> L-Glutamate. L-Alanine + 2-Oxoglutarate <=> Pyruvate + L-Glutamate (R00258, EC 2.6.1.2). Catalysed by alanine-synthesizing transaminase: HBA49_05735.
- 2-Oxoglutarate => Succinyl-CoA. 2-Oxoglutarate + CoA + NAD+ <=> Succinyl-CoA + CO2 + NADH + H+ (R08549, EC 1.2.1.105). Catalysed by dihydrolipoyl dehydrogenase: lpdA (HBA49_08230); multifunctional 2-oxoglutarate metabolism enzyme: HBA49_11600.
- 2-Oxoadipate => Glutaryl-CoA. 2-Oxoadipate + CoA + NAD+ <=> Glutaryl-CoA + CO2 + NADH + H+ (R01933, EC 1.2.1.-). Catalysed by dihydrolipoyl dehydrogenase: lpdA.
- Pyruvate => Acetyl-CoA. Pyruvate + CoA + NAD+ <=> Acetyl-CoA + CO2 + NADH + H+ (R00209, EC 1.2.1.104). Catalysed by pyruvate dehydrogenase E1 component: aceE (HBA49_02795); dihydrolipoyl dehydrogenase: lpdA; pyruvate dehydrogenase E2 component (dihydrolipoyllysine-residue acetyltransferase): sucB (HBA49_02570).
- (S)-2-Acetolactate => (R)-Acetoin. (S)-2-Acetolactate <=> (R)-Acetoin + CO2 (R02948, EC 4.1.1.5). Catalysed by acetolactate decarboxylase: budA (HBA49_02065).
- 3-Methyl-2-oxobutanoic acid => 2-Methylpropanoyl-CoA. 3-Methyl-2-oxobutanoic acid + CoA + NAD+ <=> 2-Methylpropanoyl-CoA + CO2 + NADH + H+ (R01210, EC 1.2.1.25). Catalysed by dihydrolipoyl dehydrogenase: lpdA.
- 2-Oxobutanoate <=> (S)-2-Aminobutanoate. (S)-2-Aminobutanoate + 2-Oxoglutarate <=> 2-Oxobutanoate + L-Glutamate (R10991, EC 2.6.1.42). Catalysed by branched-chain amino acid aminotransferase: HBA49_02555.
- (S)-3-Methyl-2-oxopentanoic acid => (S)-2-Methylbutanoyl-CoA. (S)-3-Methyl-2-oxopentanoic acid + CoA + NAD+ <=> (S)-2-Methylbutanoyl-CoA + CO2 + NADH + H+ (R03171, EC 1.2.1.25). Catalysed by dihydrolipoyl dehydrogenase: lpdA.
- alpha-Isopropylmalate => (2R,3S)-3-Isopropylmalate. (2R,3S)-3-Isopropylmalate <=> alpha-Isopropylmalate (R10170, EC 4.2.1.33). Catalysed by 3-isopropylmalate/(R)-2-methylmalate dehydratase large subunit: leuC; 3-isopropylmalate/(R)-2-methylmalate dehydratase small subunit: leuD.
- (2R,3S)-3-Isopropylmalate => 4-Methyl-2-oxopentanoate. (2R,3S)-3-Isopropylmalate + NAD+ <=> 4-Methyl-2-oxopentanoate + CO2 + NADH + H+ (R10052, EC 1.1.1.85). Catalysed by 3-isopropylmalate dehydrogenase: HBA49_12455.
- 4-Methyl-2-oxopentanoate <=> L-Leucine. L-Leucine + 2-Oxoglutarate <=> 4-Methyl-2-oxopentanoate + L-Glutamate (R01090, EC 2.6.1.42). Catalysed by branched-chain amino acid aminotransferase: HBA49_02555.
- 4-Methyl-2-oxopentanoate => 3-Methylbutanoyl-CoA. 4-Methyl-2-oxopentanoate + CoA + NAD+ <=> 3-Methylbutanoyl-CoA + CO2 + NADH + H+ (R01651, EC 1.2.1.25). Catalysed by dihydrolipoyl dehydrogenase: lpdA.
- 2-(2'-Methylthio)ethylmalic acid <=> 3-(2'-Methylthio)ethylmalic acid (R08620, EC 4.2.1.170). Catalysed by 3-isopropylmalate/(R)-2-methylmalate dehydratase large subunit: leuC.
- Links 2-Oxo-5-methylthiopentanoic acid and Homomethionine. 2-Oxo-5-methylthiopentanoic acid + L-Amino acid <=> Homomethionine + 2-Oxo acid (R08622, EC 2.6.1.-). Catalysed by branched-chain amino acid aminotransferase: HBA49_02555.
- 2-(3'-Methylthio)propylmalic acid <=> 3-(3'-Methylthio)propylmalic acid (R08624, EC 4.2.1.170). Catalysed by 3-isopropylmalate/(R)-2-methylmalate dehydratase large subunit: leuC.
- Links 2-Oxo-6-methylthiohexanoic acid and Dihomomethionine. 2-Oxo-6-methylthiohexanoic acid + L-Amino acid <=> Dihomomethionine + 2-Oxo acid (R08626, EC 2.6.1.-). Catalysed by branched-chain amino acid aminotransferase: HBA49_02555.
- 2-(4'-Methylthio)butylmalic acid <=> 3-(4'-Methylthio)butylmalic acid (R08628, EC 4.2.1.170). Catalysed by 3-isopropylmalate/(R)-2-methylmalate dehydratase large subunit: leuC.
- 2-(5'-Methylthio)pentylmalic acid <=> 3-(5'-Methylthio)pentylmalic acid (R08634, EC 4.2.1.170). Catalysed by 3-isopropylmalate/(R)-2-methylmalate dehydratase large subunit: leuC.
- 2-(6'-Methylthio)hexylmalic acid <=> 3-(6'-Methylthio)hexylmalic acid (R08641, EC 4.2.1.170). Catalysed by 3-isopropylmalate/(R)-2-methylmalate dehydratase large subunit: leuC.
- 2-(7'-Methylthio)heptylmalic acid <=> 3-(7'-Methylthio)heptylmalic acid (R08645, EC 4.2.1.170). Catalysed by 3-isopropylmalate/(R)-2-methylmalate dehydratase large subunit: leuC.

Name of this pathway: 2-Oxocarboxylic acid metabolism - Corynebacterium matruchotii
KEGG pathway cmat01210
Class: Pathway map

2-Oxocarboxylic acids, also called 2-oxo acids and alpha-keto acids, are the most elementary set of metabolites that includes pyruvate (2-oxopropanoate), 2-oxobutanoate, oxaloacetate (2-oxosuccinate) and 2-oxoglutarate. This diagram illustrates the architecture of chain extension and modification reaction modules for 2-oxocarboxylic acids. The chain extension module RM001 is a tricarboxylic pathway where acetyl-CoA derived carbon is used to extend the chain length by one. The chain modification modules RM002 (including RM032) and RM033, together with a reductive amination step (RC00006 or RC00036), generate basic and branched-chain amino acids, respectively. The modification module RM030 is used in the biosynthesis of glucosinolates, a class of plant secondary metabolites, for conversion to oxime followed by addition of thio-glucose moiety. Furthermore, the chain extension from 2-oxoadipate to 2-oxosuberate is followed by coenzyme B biosynthesis in methonogenic archaea.

Modules complete in this genome:
- Valine/isoleucine biosynthesis, pyruvate => valine / 2-oxobutanoate => isoleucine (M00019)
- Ornithine biosynthesis, glutamate => ornithine (M00028)
- Citrate cycle, first carbon oxidation, oxaloacetate => 2-oxoglutarate (M00010)
- Citrate cycle, second carbon oxidation, 2-oxoglutarate => oxaloacetate (M00011)
- Leucine biosynthesis, 2-oxoisovalerate => 2-oxoisocaproate (M00432)
- Pyruvate oxidation, pyruvate => acetyl-CoA (M00307)

Related pathways:
- Citrate cycle (TCA cycle); Arginine biosynthesis; Alanine, aspartate and glutamate metabolism; Glycine, serine and threonine metabolism; Cysteine and methionine metabolism; Valine, leucine and isoleucine biosynthesis; Lysine biosynthesis; Lysine degradation; Pyruvate metabolism; Propanoate metabolism; Methane metabolism
